A KEGG organism pathway
Organism: Streptomyces sp. ICC1 (Prokaryotes > Bacteria > Actinomycetota > Streptomyces)
The steps and any description are KEGG's general ones. This genome's genes are matched to them by orthology.
Only part of this genome's gene assignments is listed here.

## Reaction sequence 1 (genes listed for only part of it)
Step 1: Octanoyl-[acp] => [Lipoyl-carrier protein E2]-N6-octanoyl-L-lysine. Reaction R12427.
Step 2: [Lipoyl-carrier protein E2]-N6-octanoyl-L-lysine => Enzyme N6-(dihydrolipoyl)lysine. [Lipoyl-carrier protein E2]-N6-octanoyl-L-lysine + [Fe-S] cluster scaffold protein carrying a [4Fe-4S]2+ cluster + 2 S-Adenosyl-L-methionine + 2 Reduced [2Fe-2S] ferredoxin + 8 H+ <=> Enzyme N6-(dihydrolipoyl)lysine + [Fe-S] cluster scaffold protein + 2 Hydrogen sulfide + 4 Fe2+ + 2 L-Methionine + 2 5'-Deoxyadenosine + 2 Oxidized [2Fe-2S] ferredoxin (R12423, EC 2.8.1.8). Catalysed by lipoyl synthase: lipA (DRB96_01525).
Step 3: From the substrate of step 1: Octanoyl-[acp] => [Glycine cleavage system H]-N6-octanoyl-L-lysine. Reaction R12428.
Step 4: [Glycine cleavage system H]-N6-octanoyl-L-lysine => Dihydrolipoylprotein. [Glycine cleavage system H]-N6-octanoyl-L-lysine + [Fe-S] cluster scaffold protein carrying a [4Fe-4S]2+ cluster + 2 S-Adenosyl-L-methionine + 2 Reduced [2Fe-2S] ferredoxin + 8 H+ <=> Dihydrolipoylprotein + [Fe-S] cluster scaffold protein + 2 Hydrogen sulfide + 4 Fe2+ + 2 L-Methionine + 2 5'-Deoxyadenosine + 2 Oxidized [2Fe-2S] ferredoxin (R12424, EC 2.8.1.8). Catalysed by lipoyl synthase: lipA.

## Reaction sequence 2 (genes listed for only part of it)
Step 1: L-Glutamyl-tRNA(Glu) => (S)-4-Amino-5-oxopentanoate. Reaction R04109.
Step 2: (S)-4-Amino-5-oxopentanoate => 5-Aminolevulinate. 5-Aminolevulinate <=> (S)-4-Amino-5-oxopentanoate (R02272, EC 5.4.3.8). Catalysed by glutamate-1-semialdehyde 2,1-aminomutase: hemL (DRB96_06515).
Step 3: 5-Aminolevulinate => Porphobilinogen. 2 5-Aminolevulinate <=> Porphobilinogen + 2 H2O (R00036, EC 4.2.1.24). Catalysed by porphobilinogen synthase: DRB96_18590.
Step 4: Porphobilinogen => Hydroxymethylbilane. Reaction R00084.
Step 5: Hydroxymethylbilane => Uroporphyrinogen III. Hydroxymethylbilane <=> Uroporphyrinogen III + H2O (R03165, EC 4.2.1.75). Catalysed by uroporphyrinogen III methyltransferase / synthase: DRB96_18570.
Step 6: Uroporphyrinogen III => Precorrin 2. 2 S-Adenosyl-L-methionine + Uroporphyrinogen III <=> 2 S-Adenosyl-L-homocysteine + Precorrin 2 (R03194, EC 2.1.1.107). Catalysed by uroporphyrin-III C-methyltransferase / precorrin-2 dehydrogenase / sirohydrochlorin ferrochelatase: cobA (DRB96_09620); uroporphyrinogen III methyltransferase / synthase: DRB96_18570.
Step 7: Precorrin 2 => Sirohydrochlorin. Precorrin 2 + NAD+ <=> Sirohydrochlorin + NADH + H+ (R03947, EC 1.3.1.76). Catalysed by uroporphyrin-III C-methyltransferase / precorrin-2 dehydrogenase / sirohydrochlorin ferrochelatase: cobA.
Step 8: Sirohydrochlorin => Siroheme. Siroheme + 2 H+ <=> Fe2+ + Sirohydrochlorin (R02864, EC 4.99.1.4). Catalysed by uroporphyrin-III C-methyltransferase / precorrin-2 dehydrogenase / sirohydrochlorin ferrochelatase: cobA.

## Further reactions
* Cobalt-precorrin 4 => Cobalt-precorrin 5A. Cobalt-precorrin 4 + S-Adenosyl-L-methionine <=> Cobalt-precorrin 5A + S-Adenosyl-L-homocysteine (R05810, EC 2.1.1.271). Catalysed by precorrin-4/cobalt-precorrin-4 C11-methyltransferase: cobM (DRB96_34860).
* Cobyrinate => Cob(II)yrinate a,c diamide. Cobyrinate + 2 L-Glutamine + 2 ATP + 2 H2O <=> Cob(II)yrinate a,c diamide + 2 L-Glutamate + 2 ADP + 2 Orthophosphate (R05815, EC 6.3.5.11). Catalysed by cobyrinic acid a,c-diamide synthase: DRB96_17330.
* Precorrin 3A => Precorrin 3B. Precorrin 3A + Oxygen + NADH + H+ <=> Precorrin 3B + NAD+ + H2O (R05217, EC 1.14.13.83). Catalysed by precorrin-3B synthase: cobG (DRB96_28080).
* Precorrin 4 => Precorrin 5. S-Adenosyl-L-methionine + Precorrin 4 <=> S-Adenosyl-L-homocysteine + Precorrin 5 (R05181, EC 2.1.1.133). Catalysed by precorrin-4/cobalt-precorrin-4 C11-methyltransferase: cobM.
* Hydrogenobyrinate => Hydrogenobyrinate a,c diamide. Hydrogenobyrinate + 2 L-Glutamine + 2 ATP + 2 H2O <=> Hydrogenobyrinate a,c diamide + 2 Orthophosphate + 2 L-Glutamate + 2 ADP (R05224, EC 6.3.5.9). Catalysed by cobyrinic acid a,c-diamide synthase: DRB96_17330.
* Protoporphyrinogen IX => Protoporphyrin. Protoporphyrinogen IX + 3 Oxygen <=> Protoporphyrin + 3 Hydrogen peroxide (R03222, EC 1.3.3.4). Catalysed by protoporphyrinogen/coproporphyrinogen III oxidase: hemG (DRB96_22320).
* Malonyl-[acp] methyl ester => 3-Ketoglutaryl-[acp] methyl ester. Malonyl-[acp] methyl ester + Malonyl-[acyl-carrier protein] <=> 3-Ketoglutaryl-[acp] methyl ester + CO2 + Acyl-carrier protein (R10115, EC 2.3.1.179). Catalysed by 3-oxoacyl-[acyl-carrier-protein] synthase II: DRB96_26655.
* 3-Ketoglutaryl-[acp] methyl ester => 3-Hydroxyglutaryl-[acp] methyl ester. 3-Ketoglutaryl-[acp] methyl ester + NADPH + H+ <=> 3-Hydroxyglutaryl-[acp] methyl ester + NADP+ (R10116, EC 1.1.1.100). Catalysed by 3-oxoacyl-[acyl-carrier protein] reductase: DRB96_06760.
* Glutaryl-[acp] methyl ester => 3-Ketopimeloyl-[acp] methyl ester. Glutaryl-[acp] methyl ester + Malonyl-[acyl-carrier protein] <=> 3-Ketopimeloyl-[acp] methyl ester + CO2 + Acyl-carrier protein (R10119, EC 2.3.1.179). Catalysed by 3-oxoacyl-[acyl-carrier-protein] synthase II: DRB96_26655.
* 3-Ketopimeloyl-[acp] methyl ester => 3-Hydroxypimeloyl-[acp] methyl ester. 3-Ketopimeloyl-[acp] methyl ester + NADPH + H+ <=> 3-Hydroxypimeloyl-[acp] methyl ester + NADP+ (R10120, EC 1.1.1.100). Catalysed by 3-oxoacyl-[acyl-carrier protein] reductase: DRB96_06760.
* 2,5-Diamino-6-(5-phospho-D-ribosylamino)pyrimidin-4(3H)-one => 5-Amino-6-(5'-phosphoribosylamino)uracil. 2,5-Diamino-6-(5-phospho-D-ribosylamino)pyrimidin-4(3H)-one + H2O <=> 5-Amino-6-(5'-phosphoribosylamino)uracil + Ammonia (R03459, EC 3.5.4.26). Catalysed by diaminohydroxyphosphoribosylaminopyrimidine deaminase / 5-amino-6-(5-phosphoribosylamino)uracil reductase: ribD (DRB96_15010).
* 5-Amino-6-(5'-phosphoribosylamino)uracil => 5-Amino-6-(5'-phospho-D-ribitylamino)uracil. 5-Amino-6-(5'-phospho-D-ribitylamino)uracil + NADP+ <=> 5-Amino-6-(5'-phosphoribosylamino)uracil + NADPH + H+ (R03458, EC 1.1.1.193). Catalysed by diaminohydroxyphosphoribosylaminopyrimidine deaminase / 5-amino-6-(5-phosphoribosylamino)uracil reductase: ribD.
* 4-Amino-2-methyl-5-(phosphooxymethyl)pyrimidine => 4-Amino-5-hydroxymethyl-2-methylpyrimidine diphosphate. ATP + 4-Amino-2-methyl-5-(phosphooxymethyl)pyrimidine <=> ADP + 4-Amino-5-hydroxymethyl-2-methylpyrimidine diphosphate (R04509, EC 2.7.4.7). Catalysed by hydroxymethylpyrimidine/phosphomethylpyrimidine kinase: thiD (DRB96_23385).
* Thiamin monophosphate => Thiamin diphosphate. ATP + Thiamin monophosphate <=> ADP + Thiamin diphosphate (R00617, EC 2.7.4.16). Catalysed by thiamine-monophosphate kinase: DRB96_23380.
* 2-Polyprenyl-6-hydroxyphenol => 2-Polyprenyl-6-methoxyphenol. 2-Polyprenyl-6-hydroxyphenol + S-Adenosyl-L-methionine <=> 2-Polyprenyl-6-methoxyphenol + S-Adenosyl-L-homocysteine (R08769, EC 2.1.1.222). Catalysed by 2-polyprenyl-6-hydroxyphenyl methylase / 3-demethylubiquinone-9 3-methyltransferase: ubiG (DRB96_19705).
* 3-Demethylubiquinol => Ubiquinol. S-Adenosyl-L-methionine + 3-Demethylubiquinol <=> S-Adenosyl-L-homocysteine + Ubiquinol (R12657, EC 2.1.1.64). Catalysed by 2-polyprenyl-6-hydroxyphenyl methylase / 3-demethylubiquinone-9 3-methyltransferase: ubiG.
* Cob(II)yrinate a,c diamide => Adenosyl cobyrinate a,c diamide. 2 ATP + 2 Cob(II)yrinate a,c diamide + [Reduced NADPH---hemoprotein reductase] <=> 2 Triphosphate + 2 Adenosyl cobyrinate a,c diamide + [Oxidized NADPH---hemoprotein reductase] (R12184, EC 2.5.1.17). Catalysed by cob(I)alamin adenosyltransferase: cobO (DRB96_17325).
* Dimethylbenzimidazole => N1-(5-Phospho-alpha-D-ribosyl)-5,6-dimethylbenzimidazole. Nicotinate D-ribonucleotide + Dimethylbenzimidazole <=> Nicotinate + N1-(5-Phospho-alpha-D-ribosyl)-5,6-dimethylbenzimidazole + H+ (R04148, EC 2.4.2.21). Catalysed by nicotinate-nucleotide--dimethylbenzimidazole phosphoribosyltransferase: cobT (DRB96_01415).
* Coproporphyrinogen III => Coproporphyrin III. Coproporphyrinogen III + 3 Oxygen <=> Coproporphyrin III + 3 Hydrogen peroxide (R04178, EC 1.3.3.15). Catalysed by protoporphyrinogen/coproporphyrinogen III oxidase: hemG.
* 3-Hydroxy-L-kynurenine => 3-Hydroxyanthranilate. 3-Hydroxy-L-kynurenine + H2O <=> 3-Hydroxyanthranilate + L-Alanine (R02668, EC 3.7.1.3). Catalysed by kynureninase: kynU (DRB96_00455).
* Quinolinate => Nicotinate D-ribonucleotide. Nicotinate D-ribonucleotide + Diphosphate + CO2 <=> Quinolinate + 5-Phospho-alpha-D-ribose 1-diphosphate (R03348, EC 2.4.2.19). Catalysed by nicotinate-nucleotide pyrophosphorylase (carboxylating): DRB96_13075.
* Glycine => Iminoglycine. Glycine + Oxygen <=> Iminoglycine + Hydrogen peroxide (R07463, EC 1.4.3.19). Catalysed by glycine oxidase: thiO (DRB96_01090).
* D-Fructose 6-phosphate => D-Mannose 6-phosphate. D-Mannose 6-phosphate <=> D-Fructose 6-phosphate (R00772, EC 5.3.1.8). Catalysed by mannose-6-phosphate isomerase: manA (DRB96_23535).
* 7,8-Dihydroneopterin => 6-(Hydroxymethyl)-7,8-dihydropterin. 7,8-Dihydroneopterin <=> Glycolaldehyde + 6-(Hydroxymethyl)-7,8-dihydropterin (R03504, EC 4.1.2.25). Catalysed by 7,8-dihydroneopterin aldolase/epimerase/oxygenase: folB (DRB96_21440).
* 6-(Hydroxymethyl)-7,8-dihydropterin => Dihydropteroate. 6-(Hydroxymethyl)-7,8-dihydropterin + 4-Aminobenzoate <=> Dihydropteroate + H2O (R03066, EC 2.5.1.15). Catalysed by dihydropteroate synthase: folP (DRB96_21450).
* 6-Hydroxymethyl-7,8-dihydropterin diphosphate => Dihydropteroate. 6-Hydroxymethyl-7,8-dihydropterin diphosphate + 4-Aminobenzoate <=> Diphosphate + Dihydropteroate (R03067, EC 2.5.1.15). Catalysed by dihydropteroate synthase: folP.
* D-Glucose 1-phosphate => UDP-glucose. UTP + D-Glucose 1-phosphate <=> Diphosphate + UDP-glucose (R00289, EC 2.7.7.9). Catalysed by UTP--glucose-1-phosphate uridylyltransferase: galU (DRB96_24200).
* 2-Oxo-3-hydroxy-4-phosphobutanoate <=> O-Phospho-4-hydroxy-L-threonine. O-Phospho-4-hydroxy-L-threonine + 2-Oxoglutarate <=> 2-Oxo-3-hydroxy-4-phosphobutanoate + L-Glutamate (R05085, EC 2.6.1.52). Catalysed by phosphoserine aminotransferase: serC (DRB96_19650).
* 3-Methyl-2-oxobutanoic acid => 2-Dehydropantoate. 5,10-Methylenetetrahydrofolate + 3-Methyl-2-oxobutanoic acid + H2O <=> Tetrahydrofolate + 2-Dehydropantoate (R01226, EC 2.1.2.11). Catalysed by 3-methyl-2-oxobutanoate hydroxymethyltransferase: panB (DRB96_34085).
* L-Glutamine => Carbamoyl phosphate. 2 ATP + L-Glutamine + HCO3- + H2O <=> 2 ADP + Orthophosphate + L-Glutamate + Carbamoyl phosphate (R00575, EC 6.3.5.5). Catalysed by carbamoyl-phosphate synthase large subunit: carB (DRB96_04150).
* N-Carbamoyl-L-aspartate => (S)-Dihydroorotate. (S)-Dihydroorotate + H2O <=> N-Carbamoyl-L-aspartate (R01993, EC 3.5.2.3). Catalysed by dihydroorotase: DRB96_04135.
* Orotidine 5'-phosphate => UMP. Orotidine 5'-phosphate <=> UMP + CO2 (R00965, EC 4.1.1.23). Catalysed by orotidine-5'-phosphate decarboxylase: pyrF (DRB96_04160).
* (2S)-2-Phospholactate => (2S)-Lactyl-2-diphospho-5'-guanosine. (2S)-2-Phospholactate + GTP <=> (2S)-Lactyl-2-diphospho-5'-guanosine + Diphosphate (R09397, EC 2.7.7.68). Catalysed by 2-phospho-L-lactate/phosphoenolpyruvate guanylyltransferase: cofC (DRB96_23350).
* Pimeloyl-[acyl-carrier protein] => 8-Amino-7-oxononanoate. Pimeloyl-[acyl-carrier protein] + L-Alanine <=> 8-Amino-7-oxononanoate + Acyl-carrier protein + CO2 (R10124, EC 2.3.1.47). Catalysed by 8-amino-7-oxononanoate synthase: DRB96_27390.
* Pimeloyl-CoA => 8-Amino-7-oxononanoate. Pimeloyl-CoA + L-Alanine <=> 8-Amino-7-oxononanoate + CoA + CO2 (R03210, EC 2.3.1.47). Catalysed by 8-amino-7-oxononanoate synthase: DRB96_27390.
* Dehypoxanthine futalosine => Cyclic dehypoxanthine futalosine. Dehypoxanthine futalosine + S-Adenosyl-L-methionine <=> Cyclic dehypoxanthine futalosine + 5'-Deoxyadenosine + L-Methionine (R08588, EC 1.21.98.1). Catalysed by cyclic dehypoxanthinyl futalosine synthase: mqnC (DRB96_41505).
* L-Valine <=> 3-Methyl-2-oxobutanoic acid. L-Valine + 2-Oxoglutarate <=> 3-Methyl-2-oxobutanoic acid + L-Glutamate (R01214, EC 2.6.1.42). Catalysed by branched-chain amino acid aminotransferase: DRB96_09560, DRB96_24910.
* (8S)-3',8-Cyclo-7,8-dihydroguanosine 5'-triphosphate => Precursor Z. (8S)-3',8-Cyclo-7,8-dihydroguanosine 5'-triphosphate + H2O <=> Precursor Z + Diphosphate (R11372, EC 4.6.1.17). Catalysed by cyclic pyranopterin monophosphate synthase: moaC (DRB96_24210).
* 3-Aminopropanal => beta-Alanine. 3-Aminopropanal + NAD+ + H2O <=> beta-Alanine + NADH + H+ (R00904, EC 1.2.1.3). Catalysed by aldehyde dehydrogenase (NAD+): DRB96_12865, DRB96_28465.
* AMP => ADP. ATP + AMP <=> 2 ADP (R00127, EC 2.7.4.3). Catalysed by adenylate kinase: DRB96_07695.
* Tetrahydrofolate => 5,10-Methylenetetrahydrofolate. 5,10-Methylenetetrahydrofolate + Glycine + H2O <=> Tetrahydrofolate + L-Serine (R00945, EC 2.1.2.1). Catalysed by glycine hydroxymethyltransferase: DRB96_35685.
* L-Glutamate => gamma-L-Glutamyl-L-cysteine. ATP + L-Glutamate + L-Cysteine <=> ADP + Orthophosphate + gamma-L-Glutamyl-L-cysteine (R00894, EC 6.3.2.2). Catalysed by glutamate---cysteine ligase: egtA (DRB96_36235).
* GTP => 7,8-Dihydroneopterin 3'-triphosphate. GTP + H2O <=> 7,8-Dihydroneopterin 3'-triphosphate + Formate (R00424, EC 3.5.4.16). Catalysed by GTP cyclohydrolase IA: folE (DRB96_21420).
* 4-Amino-5-hydroxymethyl-2-methylpyrimidine => 4-Amino-2-methyl-5-(phosphooxymethyl)pyrimidine. ATP + 4-Amino-5-hydroxymethyl-2-methylpyrimidine <=> ADP + 4-Amino-2-methyl-5-(phosphooxymethyl)pyrimidine (R03471, EC 2.7.1.49). Catalysed by hydroxymethylpyrimidine/phosphomethylpyrimidine kinase: thiD.
* Enzyme N6-(dihydrolipoyl)lysine <=> Enzyme N6-(lipoyl)lysine. Enzyme N6-(dihydrolipoyl)lysine + NAD+ <=> Enzyme N6-(lipoyl)lysine + NADH + H+ (R07618, EC 1.8.1.4). Catalysed by dihydrolipoyl dehydrogenase: lpdA (DRB96_01465).
* Cob(I)alamin => Cobamide coenzyme. ATP + Cob(I)alamin <=> Triphosphate + Cobamide coenzyme (R01492, EC 2.5.1.17). Catalysed by cob(I)alamin adenosyltransferase: cobO.

## Other genes on the map
* folK (DRB96_21435): 2-amino-4-hydroxy-6-hydroxymethyldihydropteridine diphosphokinase [K00950; EC 2.7.6.3]

The pathway described above: Biosynthesis of cofactors - Streptomyces sp. ICC1
KEGG pathway stii01240
Class: Pathway map

## Modules complete in this genome
* Riboflavin biosynthesis, plants and bacteria, GTP => riboflavin/FMN/FAD (M00125)
* Adenine ribonucleotide biosynthesis, IMP => ADP,ATP (M00049)
* Pantothenate biosynthesis, valine/L-aspartate => pantothenate (M00119)
* Cobalamin biosynthesis, cobyrinate a,c-diamide => cobalamin (M00122)
* Biotin biosynthesis, pimeloyl-ACP/CoA => biotin (M00123)
* Lipoic acid biosynthesis, plants and bacteria, octanoyl-ACP => dihydrolipoyl-E2/H (M00881)
